# Microbial metabolism in diverse environments - Dietzia psychralcaliphila (part 2 of 2)
KEGG pathway dpc01120
Organism: Dietzia psychralcaliphila (Prokaryotes > Bacteria > Actinomycetota > Dietzia)
Projected from a reference pathway through KEGG orthologs, so not all of it need apply to this organism.

## Further reactions
* Precorrin 2 <=> Sirohydrochlorin. Precorrin 2 + NAD+ <=> Sirohydrochlorin + NADH + H+ (R03947, EC 1.3.1.76). Catalysed by uroporphyrin-III C-methyltransferase / precorrin-2 dehydrogenase / sirohydrochlorin ferrochelatase: A6048_00655, A6048_09225.
* Isocitrate <=> Glyoxylate. Isocitrate <=> Succinate + Glyoxylate (R00479, EC 4.1.3.1). Catalysed by isocitrate/methylisocitrate lyase: A6048_14520.
* 3-Phospho-D-glycerate <=> 3-Phosphonooxypyruvate. 3-Phospho-D-glycerate + NAD+ <=> 3-Phosphonooxypyruvate + NADH + H+ (R01513, EC 1.1.1.95). Catalysed by D-3-phosphoglycerate dehydrogenase / 2-oxoglutarate reductase: A6048_09630.
* D-Fructose 6-phosphate <=> D-Fructose 1,6-bisphosphate. Diphosphate + D-Fructose 6-phosphate <=> Orthophosphate + D-Fructose 1,6-bisphosphate (R00764, EC 2.7.1.90). Catalysed by ATP-dependent phosphofructokinase / diphosphate-dependent phosphofructokinase: A6048_09690.
* D-Ribose 5-phosphate <=> 5-Phospho-alpha-D-ribose 1-diphosphate. ATP + D-Ribose 5-phosphate <=> AMP + 5-Phospho-alpha-D-ribose 1-diphosphate (R01049, EC 2.7.6.1). Catalysed by ribose-phosphate pyrophosphokinase: A6048_11610.
* L-Serine <=> O-Acetyl-L-serine. L-Serine + Acetyl-CoA <=> O-Acetyl-L-serine + CoA (R00586, EC 2.3.1.30). Catalysed by serine O-acetyltransferase: A6048_01105, A6048_16245.
* Hydrogen sulfide + O-Acetyl-L-serine <=> Acetate + L-Cysteine. O-Acetyl-L-serine + Hydrogen sulfide <=> L-Cysteine + Acetate (R00897, EC 2.5.1.47). Catalysed by cysteine synthase: A6048_01110.
* L-Serine <=> 5,10-Methylenetetrahydromethanopterin. L-Serine + 5,6,7,8-Tetrahydromethanopterin <=> 5,10-Methylenetetrahydromethanopterin + Glycine + H2O (R09099, EC 2.1.2.1). Catalysed by glycine hydroxymethyltransferase: A6048_10615.
* 2-Phospho-D-glycerate <=> 3-Phospho-D-glycerate (R01518, EC 5.4.2.11). Catalysed by 2,3-bisphosphoglycerate-dependent phosphoglycerate mutase: gpmA (A6048_14320).
* alpha-D-Glucose 6-phosphate <=> beta-D-Fructose 6-phosphate (R02740, EC 5.3.1.9). Catalysed by glucose-6-phosphate isomerase: A6048_12070.
* Toluate <=> cis-1,2-Dihydroxy-4-methylcyclohexa-3,5-diene-1-carboxylate. Toluate + Oxygen + NADPH + H+ <=> cis-1,2-Dihydroxy-4-methylcyclohexa-3,5-diene-1-carboxylate + NADP+ (R05291, EC 1.14.12.-). Catalysed by benzoate/toluate 1,2-dioxygenase subunit alpha: A6048_05520; benzoate/toluate 1,2-dioxygenase subunit beta: A6048_05515; benzoate/toluate 1,2-dioxygenase reductase component: A6048_05510.
* cis-1,2-Dihydroxy-4-methylcyclohexa-3,5-diene-1-carboxylate <=> 4-Methylcatechol. cis-1,2-Dihydroxy-4-methylcyclohexa-3,5-diene-1-carboxylate + NADP+ <=> 4-Methylcatechol + CO2 + NADPH + H+ (R05293, EC 1.3.1.67). Catalysed by dihydroxycyclohexadiene carboxylate dehydrogenase: benD.
* Benzoate <=> (1R,6S)-1,6-Dihydroxycyclohexa-2,4-diene-1-carboxylate. Benzoate + NADPH + H+ + Oxygen <=> (1R,6S)-1,6-Dihydroxycyclohexa-2,4-diene-1-carboxylate + NADP+ (R05622, EC 1.14.12.10). Catalysed by benzoate/toluate 1,2-dioxygenase subunit alpha: A6048_05520; benzoate/toluate 1,2-dioxygenase subunit beta: A6048_05515; benzoate/toluate 1,2-dioxygenase reductase component: A6048_05510.
* Formaldehyde <=> Formate. 2 Formaldehyde + H2O <=> Formate + Methanol (R00614, EC 1.2.98.1). Catalysed by formaldehyde dismutase / methanol dehydrogenase: A6048_01130.
* Methylamine <=> N-Methyl-L-glutamate. Methylamine + L-Glutamate <=> Ammonia + N-Methyl-L-glutamate (R01586, EC 2.1.1.21). Catalysed by methylamine---glutamate N-methyltransferase subunit A: A6048_00285; methylamine---glutamate N-methyltransferase subunit B: A6048_00290; methylamine---glutamate N-methyltransferase subunit C: A6048_00295.
* D-Gluconic acid <=> 6-Phospho-D-gluconate. ATP + D-Gluconic acid <=> ADP + 6-Phospho-D-gluconate (R01737, EC 2.7.1.12). Catalysed by gluconokinase: A6048_05145.
* L-Aspartate 4-semialdehyde <=> (2S,4S)-4-Hydroxy-2,3,4,5-tetrahydrodipicolinate. L-Aspartate 4-semialdehyde + Pyruvate <=> (2S,4S)-4-Hydroxy-2,3,4,5-tetrahydrodipicolinate + H2O (R10147, EC 4.3.3.7). Catalysed by 4-hydroxy-tetrahydrodipicolinate synthase: A6048_09110, A6048_16270, A6048_17115.
* L-2,4-Diaminobutanoate <=> 1,3-Diaminopropane. L-2,4-Diaminobutanoate <=> 1,3-Diaminopropane + CO2 (R07650, EC 4.1.1.86). Catalysed by L-2,4-diaminobutyrate decarboxylase: A6048_06645.
* 3-Hydroxypimeloyl-CoA <=> 3-Oxopimeloyl-CoA. 3-Hydroxypimeloyl-CoA + NAD+ <=> 3-Oxopimeloyl-CoA + NADH + H+ (R05305, EC 1.1.1.35). Catalysed by 3-hydroxyacyl-CoA dehydrogenase / enoyl-CoA hydratase / 3-hydroxybutyryl-CoA epimerase: A6048_03870, A6048_17365.
* 3-Oxopimeloyl-CoA <=> Glutaryl-CoA. 3-Oxopimeloyl-CoA + CoA <=> Glutaryl-CoA + Acetyl-CoA (R05586, EC 2.3.1.16). Catalysed by acetyl-CoA acyltransferase: A6048_03220, A6048_03275, A6048_10580, A6048_13135.
* 5-Hydroxyisourate <=> 5-Hydroxy-2-oxo-4-ureido-2,5-dihydro-1H-imidazole-5-carboxylate. 5-Hydroxyisourate + H2O <=> 5-Hydroxy-2-oxo-4-ureido-2,5-dihydro-1H-imidazole-5-carboxylate (R06601, EC 3.5.2.17). Catalysed by 5-hydroxyisourate hydrolase: A6048_13485.
* 5-Hydroxy-2-oxo-4-ureido-2,5-dihydro-1H-imidazole-5-carboxylate <=> (S)-Allantoin. 5-Hydroxy-2-oxo-4-ureido-2,5-dihydro-1H-imidazole-5-carboxylate <=> (S)-Allantoin + CO2 (R06604, EC 4.1.1.97). Catalysed by 2-oxo-4-hydroxy-4-carboxy-5-ureidoimidazoline decarboxylase: A6048_13480.
* (S)-Allantoin <=> Allantoate. (S)-Allantoin + H2O <=> Allantoate (R02425, EC 3.5.2.5). Catalysed by allantoinase: A6048_01260.
* Allantoate <=> (S)-Ureidoglycolate + Urea. Allantoate + H2O <=> (S)-Ureidoglycolate + Urea (R02422, EC 3.5.3.4). Catalysed by allantoicase: A6048_13565.
* Urea <=> HCO3- + Ammonia. Urea + 2 H2O <=> HCO3- + 2 Ammonia (R13420, EC 3.5.1.5). Catalysed by urease subunit alpha: A6048_13465, ureC (A6048_14415); urease subunit gamma: A6048_13475; urease subunit gamma/beta: A6048_14420.
* Ammonia <=> L-Glutamine. ATP + L-Glutamate + Ammonia <=> ADP + Orthophosphate + L-Glutamine (R00253, EC 6.3.1.2). Catalysed by glutamine synthetase: A6048_00280, A6048_02185, A6048_06060, A6048_06095.
* Urate <=> 5-Hydroxyisourate. Urate + NADH + H+ + Oxygen <=> 5-Hydroxyisourate + NAD+ + H2O (R09514, EC 1.14.13.113). Catalysed by FAD-dependent urate hydroxylase: A6048_13560.
* Acrylic acid <=> Acrylamide. Acrylic acid + Ammonia <=> Acrylamide + H2O (R05551, EC 3.5.1.4). Catalysed by amidase: A6048_02700, A6048_08005, A6048_11990, A6048_13375.
* 3'-Phosphoadenylyl sulfate <=> Adenylyl sulfate. 3'-Phosphoadenylyl sulfate + H2O <=> Adenylyl sulfate + Orthophosphate (R00508, EC 3.1.3.7). Catalysed by 3'(2'), 5'-bisphosphate nucleotidase: A6048_03155, A6048_12105, A6048_13170; bifunctional oligoribonuclease and PAP phosphatase NrnA: A6048_09175.
* O-Succinyl-L-homoserine + Hydrogen sulfide <=> L-Homocysteine + Succinate (R01288, EC 2.5.1.-). Catalysed by O-succinylhomoserine sulfhydrylase: A6048_14835.
* Hydrogen sulfide <=> Polysulfide. n Hydrogen sulfide + n Quinone <=> Polysulfide + n Hydroquinone (R10152, EC 1.8.5.4). Catalysed by sulfide:quinone oxidoreductase: A6048_07675, A6048_13315.
* Thiosulfate <=> Sulfite. Thiosulfate + Cyanide ion <=> Sulfite + Thiocyanate (R01931, EC 2.8.1.1). Catalysed by thiosulfate/3-mercaptopyruvate sulfurtransferase: A6048_03710, A6048_12210, A6048_15040.
* D-Glucose 1-phosphate <=> UDP-glucose. UTP + D-Glucose 1-phosphate <=> Diphosphate + UDP-glucose (R00289, EC 2.7.7.9). Catalysed by UTP--glucose-1-phosphate uridylyltransferase: A6048_11825.
* UDP-glucose <=> UDP-glucuronate. UDP-glucose + H2O + 2 NAD+ <=> UDP-glucuronate + 2 NADH + 2 H+ (R00286, EC 1.1.1.22). Catalysed by UDPglucose 6-dehydrogenase: A6048_15190.
* O-Phospho-L-serine <=> L-Serine. O-Phospho-L-serine + H2O <=> L-Serine + Orthophosphate (R00582, EC 3.1.3.3). Catalysed by phosphoserine phosphatase: A6048_05045.
* Ethanol <=> Acetaldehyde. Ethanol + NADP+ <=> Acetaldehyde + NADPH + H+ (R00746, EC 1.1.1.2). Catalysed by alcohol dehydrogenase (NADP+): A6048_00585.
* Ethanol <=> Acetaldehyde. Ethanol + NAD+ <=> Acetaldehyde + NADH + H+ (R00754, EC 1.1.1.1). Catalysed by alcohol dehydrogenase, propanol-preferring: A6048_01100, A6048_13960.
* D-Fructose 1-phosphate <=> Glycerone phosphate. D-Fructose 1-phosphate <=> Glycerone phosphate + D-Glyceraldehyde (R02568, EC 4.1.2.13). Catalysed by fructose-bisphosphate aldolase, class II: A6048_14965.
* beta-D-Glucose <=> beta-D-Glucose 6-phosphate. Polyphosphate + beta-D-Glucose <=> Polyphosphate + beta-D-Glucose 6-phosphate (R02187, EC 2.7.1.63). Catalysed by polyphosphate glucokinase: A6048_07470.
* alpha-D-Glucose <=> alpha-D-Glucose 6-phosphate. Polyphosphate + alpha-D-Glucose <=> Polyphosphate + alpha-D-Glucose 6-phosphate (R02189, EC 2.7.1.63). Catalysed by polyphosphate glucokinase: A6048_07470.
* Butanal <=> Butanoyl-CoA. Butanal + CoA + NAD+ <=> Butanoyl-CoA + NADH + H+ (R01172, EC 1.2.1.10). Catalysed by acetaldehyde dehydrogenase: A6048_03095.
* Benzoyl phosphate <=> Benzoate. Benzoyl phosphate + H2O <=> Benzoate + Orthophosphate (R01421, EC 3.6.1.7). Catalysed by acylphosphatase: A6048_09445.
* Cholesterol <=> Cholest-4-en-3-one. Cholesterol + Oxygen <=> Cholest-4-en-3-one + Hydrogen peroxide (R01459, EC 1.1.3.6). Catalysed by cholesterol oxidase: A6048_04200, A6048_13255, A6048_17100.
* Cholest-4-en-3-one <=> Delta4-Dafachronic acid. Cholest-4-en-3-one + 6 Reduced ferredoxin + 6 H+ + 3 Oxygen <=> Delta4-Dafachronic acid + 6 Oxidized ferredoxin + 4 H2O (R11357, EC 1.14.15.29). Catalysed by cholest-4-en-3-one 26-monooxygenase: A6048_03280, A6048_17675.
* Delta4-Dafachronic acid <=> (25S)-3-Oxocholest-4-en-26-oyl-CoA. ATP + Delta4-Dafachronic acid + CoA <=> AMP + Diphosphate + (25S)-3-Oxocholest-4-en-26-oyl-CoA (R10770, EC 6.2.1.42). Catalysed by 3-oxocholest-4-en-26-oate---CoA ligase: A6048_03040, A6048_03395, A6048_12575.
* (25S)-3-Oxocholest-4-en-26-oyl-CoA <=> 3-Oxocholest-4,24-dien-26-oyl-CoA. (25S)-3-Oxocholest-4-en-26-oyl-CoA + Acceptor <=> 3-Oxocholest-4,24-dien-26-oyl-CoA + Reduced acceptor (R13463, EC 1.3.99.-). Catalysed by 3-oxocholest-4-en-26-oyl-CoA dehydrogenase alpha subunit: A6048_03420; 3-oxocholest-4-en-26-oyl-CoA dehydrogenase beta subunit: A6048_03415.
* (25R)-3-Oxocholest-4-en-26-oate <=> (25R)-3-Oxocholest-4-en-26-oyl-CoA. (25R)-3-Oxocholest-4-en-26-oate + ATP + CoA <=> (25R)-3-Oxocholest-4-en-26-oyl-CoA + AMP + Diphosphate (R13461, EC 6.2.1.42). Catalysed by 3-oxocholest-4-en-26-oate---CoA ligase: A6048_03040, A6048_03395, A6048_12575.
* Pyridoxamine <=> Pyridoxal. Pyridoxamine + H2O + Oxygen <=> Pyridoxal + Ammonia + Hydrogen peroxide (R01710, EC 1.4.3.5). Catalysed by pyridoxamine 5'-phosphate oxidase: A6048_04040, A6048_13515.
* Pyridoxine <=> Pyridoxal. Pyridoxine + Oxygen <=> Pyridoxal + Hydrogen peroxide (R01711, EC 1.4.3.5). Catalysed by pyridoxamine 5'-phosphate oxidase: A6048_04040, A6048_13515.
* L-Homoserine <=> O-Phospho-L-homoserine. ATP + L-Homoserine <=> ADP + O-Phospho-L-homoserine (R01771, EC 2.7.1.39). Catalysed by homoserine kinase: A6048_09890.
* O-Phospho-L-homoserine <=> L-Threonine. O-Phospho-L-homoserine + H2O <=> L-Threonine + Orthophosphate (R01466, EC 4.2.3.1). Catalysed by threonine synthase: A6048_09895.
* L-Homoserine <=> L-Aspartate 4-semialdehyde. L-Homoserine + NAD+ <=> L-Aspartate 4-semialdehyde + NADH + H+ (R01773, EC 1.1.1.3). Catalysed by homoserine dehydrogenase: A6048_09900.
* L-Homoserine <=> L-Aspartate 4-semialdehyde. L-Homoserine + NADP+ <=> L-Aspartate 4-semialdehyde + NADPH + H+ (R01775, EC 1.1.1.3). Catalysed by homoserine dehydrogenase: A6048_09900.
* L-Homoserine <=> O-Succinyl-L-homoserine. Succinyl-CoA + L-Homoserine <=> CoA + O-Succinyl-L-homoserine (R01777, EC 2.3.1.46). Catalysed by homoserine O-acetyltransferase/O-succinyltransferase: A6048_04350.
* Androstenedione <=> Androsta-1,4-diene-3,17-dione. Androstenedione + Acceptor <=> Androsta-1,4-diene-3,17-dione + Reduced acceptor (R09884, EC 1.3.99.4). Catalysed by 3-oxosteroid 1-dehydrogenase: A6048_03075, A6048_06195.
* Androsta-1,4-diene-3,17-dione <=> 9alpha-Hydroxyandrosta-1,4-diene-3,17-dione. Androsta-1,4-diene-3,17-dione + 2 Reduced ferredoxin + 2 H+ + Oxygen <=> 9alpha-Hydroxyandrosta-1,4-diene-3,17-dione + 2 Oxidized ferredoxin + H2O (R09860, EC 1.14.15.30). Catalysed by 3-ketosteroid 9alpha-monooxygenase subunit A: A6048_03125; 3-ketosteroid 9alpha-monooxygenase subunit B: A6048_03115.
* 3-Hydroxy-9,10-secoandrosta-1,3,5(10)-triene-9,17-dione <=> 3,4-Dihydroxy-9,10-secoandrosta-1,3,5(10)-triene-9,17-dione. 3-Hydroxy-9,10-secoandrosta-1,3,5(10)-triene-9,17-dione + Reduced FMN + Oxygen <=> 3,4-Dihydroxy-9,10-secoandrosta-1,3,5(10)-triene-9,17-dione + FMN + H2O (R09819, EC 1.14.14.12). Catalysed by 3-hydroxy-9,10-secoandrosta-1,3,5(10)-triene-9,17-dione monooxygenase: A6048_03130.
* 3,4-Dihydroxy-9,10-secoandrosta-1,3,5(10)-triene-9,17-dione <=> 3-Hydroxy-5,9,17-trioxo-4,5:9,10-disecoandrosta-1(10),2-dien-4-oate. 3,4-Dihydroxy-9,10-secoandrosta-1,3,5(10)-triene-9,17-dione + Oxygen <=> 3-Hydroxy-5,9,17-trioxo-4,5:9,10-disecoandrosta-1(10),2-dien-4-oate (R04597, EC 1.13.11.25). Catalysed by 3,4-dihydroxy-9,10-secoandrosta-1,3,5(10)-triene-9,17-dione 4,5-dioxygenase: A6048_03135.
* Links 3-Hydroxy-5,9,17-trioxo-4,5:9,10-disecoandrosta-1(10),2-dien-4-oate and 3-[(3aS,4S,7aS)-7a-Methyl-1,5-dioxo-octahydro-1H-inden-4-yl]propanoate. 3-Hydroxy-5,9,17-trioxo-4,5:9,10-disecoandrosta-1(10),2-dien-4-oate + H2O <=> 3-[(3aS,4S,7aS)-7a-Methyl-1,5-dioxo-octahydro-1H-inden-4-yl]propanoate + (2Z,4Z)-2-Hydroxyhexa-2,4-dienoate (R09883, EC 3.7.1.17). Catalysed by 4,5:9,10-diseco-3-hydroxy-5,9,17-trioxoandrosta-1(10),2-diene-4-oate hydrolase: A6048_17575.
* 3-[(3aS,4S,7aS)-7a-Methyl-1,5-dioxo-octahydro-1H-inden-4-yl]propanoate <=> 3-[(3aS,4S,7aS)-7a-Methyl-1,5-dioxo-octahydro-1H-inden-4-yl]propanoyl-CoA. ATP + 3-[(3aS,4S,7aS)-7a-Methyl-1,5-dioxo-octahydro-1H-inden-4-yl]propanoate + CoA <=> AMP + Diphosphate + 3-[(3aS,4S,7aS)-7a-Methyl-1,5-dioxo-octahydro-1H-inden-4-yl]propanoyl-CoA (R10769, EC 6.2.1.41). Catalysed by HIP---CoA ligase: A6048_03185.
* 3-[(3aS,4S,7aS)-7a-Methyl-1,5-dioxo-octahydro-1H-inden-4-yl]propanoyl-CoA <=> 3-[(3aS,4S,5R,7aS)-5-Hydroxy-7a-methyl-1-oxooctahydro-1H-inden-4-yl]propanoyl-CoA (R13475, EC 1.1.-.-). Catalysed by hydroxylacyl dehydrogenase: A6048_03200.
* (S)-Lactate <=> Pyruvate. (S)-Lactate + NAD+ <=> Pyruvate + NADH + H+ (R00703, EC 1.1.1.27). Catalysed by L-lactate dehydrogenase: ldh (A6048_04250).
* N-Succinyl-LL-2,6-diaminoheptanedioate <=> LL-2,6-Diaminoheptanedioate. N-Succinyl-LL-2,6-diaminoheptanedioate + H2O <=> Succinate + LL-2,6-Diaminoheptanedioate (R02734, EC 3.5.1.18). Catalysed by succinyl-diaminopimelate desuccinylase: A6048_10100.
* LL-2,6-Diaminoheptanedioate <=> meso-2,6-Diaminoheptanedioate (R02735, EC 5.1.1.7). Catalysed by diaminopimelate epimerase: A6048_09015.
* meso-2,6-Diaminoheptanedioate <=> L-Lysine. meso-2,6-Diaminoheptanedioate <=> L-Lysine + CO2 (R00451, EC 4.1.1.20). Catalysed by diaminopimelate decarboxylase: A6048_09905.
* L-Fuculose 1-phosphate <=> (S)-Lactaldehyde + Glycerone phosphate. L-Fuculose 1-phosphate <=> Glycerone phosphate + (S)-Lactaldehyde (R02262, EC 4.1.2.17). Catalysed by L-fuculose-phosphate aldolase: A6048_13235.
* D-Fructose <=> D-Fructose 1-phosphate. Protein N(pi)-phospho-L-histidine + D-Fructose <=> Protein histidine + D-Fructose 1-phosphate (R03232, EC 2.7.1.202). Catalysed by fructose PTS system EIIBC or EIIC component: A6048_16910.
* 2-Carboxy-2,5-dihydro-5-oxofuran-2-acetate <=> 2-Oxo-2,3-dihydrofuran-5-acetate. 2-Carboxy-2,5-dihydro-5-oxofuran-2-acetate <=> 2-Oxo-2,3-dihydrofuran-5-acetate + CO2 (R03470, EC 4.1.1.44). Catalysed by 4-carboxymuconolactone decarboxylase: A6048_12630, A6048_16620.
* D-Allose 6-phosphate <=> D-Allulose 6-phosphate (R09030, EC 5.3.1.6). Catalysed by ribose 5-phosphate isomerase B: A6048_05450.
* 3-Hydroxy-3-(4-methylpent-3-en-1-yl)glutaryl-CoA <=> 7-Methyl-3-oxo-6-octenoyl-CoA. 3-Hydroxy-3-(4-methylpent-3-en-1-yl)glutaryl-CoA <=> 7-Methyl-3-oxo-6-octenoyl-CoA + Acetate (R08090, EC 4.1.3.4). Catalysed by hydroxymethylglutaryl-CoA lyase: A6048_12780.
* 7-Methyl-3-oxo-6-octenoyl-CoA <=> 5-Methylhex-4-enoyl-CoA + Acetyl-CoA. 7-Methyl-3-oxo-6-octenoyl-CoA + CoA <=> 5-Methylhex-4-enoyl-CoA + Acetyl-CoA (R08091, EC 2.3.1.16). Catalysed by acetyl-CoA acyltransferase: A6048_03220, A6048_03275, A6048_10580, A6048_13135.
* (2E)-5-Methylhexa-2,4-dienoyl-CoA <=> 3-Hydroxy-5-methylhex-4-enoyl-CoA. (2E)-5-Methylhexa-2,4-dienoyl-CoA + H2O <=> 3-Hydroxy-5-methylhex-4-enoyl-CoA (R08093, EC 4.2.1.17). Catalysed by enoyl-CoA hydratase: A6048_03785; 3-hydroxyacyl-CoA dehydrogenase / enoyl-CoA hydratase / 3-hydroxybutyryl-CoA epimerase: A6048_03870, A6048_17365.
* 3-Hydroxy-5-methylhex-4-enoyl-CoA <=> 5-Methyl-3-oxo-4-hexenoyl-CoA. 3-Hydroxy-5-methylhex-4-enoyl-CoA + NAD+ <=> 5-Methyl-3-oxo-4-hexenoyl-CoA + NADH + H+ (R08094, EC 1.1.1.35). Catalysed by 3-hydroxyacyl-CoA dehydrogenase / enoyl-CoA hydratase / 3-hydroxybutyryl-CoA epimerase: A6048_03870, A6048_17365.
* 5-Methyl-3-oxo-4-hexenoyl-CoA <=> 3-Methylcrotonyl-CoA. 5-Methyl-3-oxo-4-hexenoyl-CoA + CoA <=> 3-Methylcrotonyl-CoA + Acetyl-CoA (R08095, EC 2.3.1.16). Catalysed by acetyl-CoA acyltransferase: A6048_03220, A6048_03275, A6048_10580, A6048_13135.
* O-Phospho-L-serine <=> 3-Phosphonooxypyruvate. O-Phospho-L-serine + 2-Oxoglutarate <=> 3-Phosphonooxypyruvate + L-Glutamate (R04173, EC 2.6.1.52). Catalysed by phosphoserine aminotransferase: A6048_04035.
* 2,3,4,5-Tetrahydrodipicolinate <=> (2S,4S)-4-Hydroxy-2,3,4,5-tetrahydrodipicolinate. 2,3,4,5-Tetrahydrodipicolinate + NAD+ + H2O <=> (2S,4S)-4-Hydroxy-2,3,4,5-tetrahydrodipicolinate + NADH + H+ (R04198, EC 1.17.1.8). Catalysed by 4-hydroxy-tetrahydrodipicolinate reductase: A6048_09130, A6048_14150.
* 2,3,4,5-Tetrahydrodipicolinate <=> (2S,4S)-4-Hydroxy-2,3,4,5-tetrahydrodipicolinate. 2,3,4,5-Tetrahydrodipicolinate + NADP+ + H2O <=> (2S,4S)-4-Hydroxy-2,3,4,5-tetrahydrodipicolinate + NADPH + H+ (R04199, EC 1.17.1.8). Catalysed by 4-hydroxy-tetrahydrodipicolinate reductase: A6048_09130, A6048_14150.
* 3-Chloro-cis,cis-muconate <=> Protoanemonin. 3-Chloro-cis,cis-muconate <=> Protoanemonin + Hydrochloric acid + CO2 (R05390, EC 5.5.1.1). Catalysed by muconate cycloisomerase: A6048_05530.
* 2,3,4,5-Tetrahydrodipicolinate <=> N-Succinyl-2-L-amino-6-oxoheptanedioate. Succinyl-CoA + 2,3,4,5-Tetrahydrodipicolinate + H2O <=> CoA + N-Succinyl-2-L-amino-6-oxoheptanedioate (R04365, EC 2.3.1.117). Catalysed by 2,3,4,5-tetrahydropyridine-2,6-dicarboxylate N-succinyltransferase: A6048_10105.
* N-Succinyl-LL-2,6-diaminoheptanedioate <=> N-Succinyl-2-L-amino-6-oxoheptanedioate. N-Succinyl-LL-2,6-diaminoheptanedioate + 2-Oxoglutarate <=> N-Succinyl-2-L-amino-6-oxoheptanedioate + L-Glutamate (R04475, EC 2.6.1.17). Catalysed by acetylornithine/N-succinyldiaminopimelate aminotransferase: A6048_07100; N-succinyldiaminopimelate aminotransferase: A6048_16000.
* Chloroacetaldehyde <=> Chloroacetic acid. Chloroacetaldehyde + NAD+ + H2O <=> Chloroacetic acid + NADH + H+ (R05286, EC 1.2.1.3). Catalysed by aldehyde dehydrogenase (NAD+): A6048_04870, A6048_12615, A6048_15605.
* Chloroacetic acid <=> Glycolate. Chloroacetic acid + H2O <=> Glycolate + Hydrochloric acid (R05287, EC 3.8.1.2, 3.8.1.3). Catalysed by 2-haloacid dehalogenase: A6048_05225; haloacetate dehalogenase: A6048_16585.
* 4-Methylmuconolactone <=> 3-Methyl-cis,cis-hexadienedioate (R05300, EC 5.5.1.1). Catalysed by muconate cycloisomerase: A6048_05530.
* trans-3-Chloro-2-propene-1-ol <=> trans-3-Chloroallyl aldehyde. trans-3-Chloro-2-propene-1-ol + NAD+ <=> trans-3-Chloroallyl aldehyde + NADH + H+ (R05233, EC 1.1.1.1). Catalysed by alcohol dehydrogenase, propanol-preferring: A6048_01100, A6048_13960.
* trans-3-Chloroallyl aldehyde <=> trans-3-Chloroacrylic acid. trans-3-Chloroallyl aldehyde + H2O <=> trans-3-Chloroacrylic acid + 2 H+ (R05237, EC 1.2.1.3). Catalysed by aldehyde dehydrogenase (NAD+): A6048_04870, A6048_12615, A6048_15605.
* cis-3-Chloro-2-propene-1-ol <=> cis-3-Chloroallyl aldehyde. cis-3-Chloro-2-propene-1-ol + NAD+ <=> cis-3-Chloroallyl aldehyde + NADH + H+ (R05234, EC 1.1.1.1). Catalysed by alcohol dehydrogenase, propanol-preferring: A6048_01100, A6048_13960.
* cis-3-Chloroallyl aldehyde <=> cis-3-Chloroacrylic acid. cis-3-Chloroallyl aldehyde + H2O <=> cis-3-Chloroacrylic acid + 2 H+ (R05238, EC 1.2.1.3). Catalysed by aldehyde dehydrogenase (NAD+): A6048_04870, A6048_12615, A6048_15605.
* Phenylacetaldehyde <=> Phenylacetic acid. Phenylacetaldehyde + NAD+ + H2O <=> Phenylacetic acid + NADH + H+ (R02536, EC 1.2.1.39). Catalysed by phenylacetaldehyde dehydrogenase: A6048_13210.
* Benzoylacetyl-CoA <=> Benzoyl-CoA. Benzoylacetyl-CoA + CoA <=> Benzoyl-CoA + Acetyl-CoA (R05506, EC 2.3.1.16). Catalysed by acetyl-CoA acyltransferase: A6048_03220, A6048_03275, A6048_10580, A6048_13135.
* 3-(3-Hydroxyphenyl)propanoic acid <=> 3-(2,3-Dihydroxyphenyl)propanoate. 3-(3-Hydroxyphenyl)propanoic acid + Oxygen + NADH + H+ <=> 3-(2,3-Dihydroxyphenyl)propanoate + H2O + NAD+ (R06786, EC 1.14.13.127). Catalysed by 3-(3-hydroxy-phenyl)propionate hydroxylase: A6048_05400.
* Phenylpropanoate <=> cis-3-(Carboxy-ethyl)-3,5-cyclo-hexadiene-1,2-diol. Phenylpropanoate + Oxygen + NADH + H+ <=> cis-3-(Carboxy-ethyl)-3,5-cyclo-hexadiene-1,2-diol + NAD+ (R06782, EC 1.14.12.19). Catalysed by 3-phenylpropionate/trans-cinnamate dioxygenase ferredoxin reductase component: A6048_10415.
* 4-Chlorocatechol <=> 3-Chloro-cis,cis-muconate. 4-Chlorocatechol + Oxygen <=> 3-Chloro-cis,cis-muconate (R04258, EC 1.13.11.1). Catalysed by catechol 1,2-dioxygenase: A6048_05525.
* Urea-1-carboxylate <=> CO2. Urea-1-carboxylate + H2O <=> 2 CO2 + 2 Ammonia (R00005, EC 3.5.1.54). Catalysed by allophanate hydrolase: A6048_00565.
* Trimethylamine N-oxide <=> Trimethylamine. Trimethylamine + NADPH + H+ + Oxygen <=> Trimethylamine N-oxide + NADP+ + H2O (R05623, EC 1.14.13.148). Catalysed by trimethylamine monooxygenase: A6048_14945.
* Limonene-1,2-epoxide <=> Limonene-1,2-diol. Limonene-1,2-epoxide + H2O <=> Limonene-1,2-diol (R05784, EC 3.3.2.8). Catalysed by limonene-1,2-epoxide hydrolase: A6048_14345.
* 1-Hydroxymethylnaphthalene <=> 1-Naphthaldehyde. 1-Hydroxymethylnaphthalene + NAD+ <=> 1-Naphthaldehyde + NADH + H+ (R06917, EC 1.1.1.1). Catalysed by alcohol dehydrogenase, propanol-preferring: A6048_01100, A6048_13960.
* (2-Naphthyl)methanol <=> 2-Naphthaldehyde. (2-Naphthyl)methanol + NAD+ <=> 2-Naphthaldehyde + NADH + H+ (R06927, EC 1.1.1.1). Catalysed by alcohol dehydrogenase, propanol-preferring: A6048_01100, A6048_13960.
* 2-Phenylacetamide <=> Phenylacetic acid. 2-Phenylacetamide + H2O <=> Phenylacetic acid + Ammonia (R02540, EC 3.5.1.4). Catalysed by amidase: A6048_02700, A6048_08005, A6048_11990, A6048_13375.
* Thiobenzamide <=> Thiobenzamide S-oxide. Thiobenzamide + Oxygen + NADPH + H+ <=> Thiobenzamide S-oxide + NADP+ + H2O (R07836, EC 1.14.13.-). Catalysed by monooxygenase: A6048_00600.
* Thiobenzamide S-oxide <=> Thiobenzamide S,S-dioxide. Thiobenzamide S-oxide + NADPH + H+ + Oxygen <=> Thiobenzamide S,S-dioxide + NADP+ + H2O (R07837, EC 1.14.13.-). Catalysed by monooxygenase: A6048_00600.
* Benzamide <=> Benzoate. Benzamide + H2O <=> Benzoate + Ammonia (R05590, EC 3.5.1.4). Catalysed by amidase: A6048_02700, A6048_08005, A6048_11990, A6048_13375.
* 2-Fluorobenzoate <=> 2-Fluorocyclohexadiene-cis,cis-1,2-diol-1-carboxylate. 2-Fluorobenzoate + NADH + H+ + Oxygen <=> 2-Fluorocyclohexadiene-cis,cis-1,2-diol-1-carboxylate + NAD+ (R08100, EC 1.14.12.10). Catalysed by benzoate/toluate 1,2-dioxygenase subunit alpha: A6048_05520; benzoate/toluate 1,2-dioxygenase subunit beta: A6048_05515; benzoate/toluate 1,2-dioxygenase reductase component: A6048_05510.
* 2-Fluorobenzoate <=> 6-Fluorocyclohexadiene-cis,cis-1,2-diol-1-carboxylate. 2-Fluorobenzoate + NADH + H+ + Oxygen <=> 6-Fluorocyclohexadiene-cis,cis-1,2-diol-1-carboxylate + NAD+ (R08101, EC 1.14.12.10). Catalysed by benzoate/toluate 1,2-dioxygenase subunit alpha: A6048_05520; benzoate/toluate 1,2-dioxygenase subunit beta: A6048_05515; benzoate/toluate 1,2-dioxygenase reductase component: A6048_05510.
* 3-Fluorocatechol <=> 2-Fluoro-cis,cis-muconate. 3-Fluorocatechol + Oxygen <=> 2-Fluoro-cis,cis-muconate (R08114, EC 1.13.11.1). Catalysed by catechol 1,2-dioxygenase: A6048_05525.
* 4-Fluorocatechol <=> 3-Fluoro-cis,cis-muconate. 4-Fluorocatechol + Oxygen <=> 3-Fluoro-cis,cis-muconate (R08115, EC 1.13.11.1). Catalysed by catechol 1,2-dioxygenase: A6048_05525.
* 3-Fluoro-cis,cis-muconate <=> 4-Fluoromuconolactone (R08116, EC 5.5.1.1). Catalysed by muconate cycloisomerase: A6048_05530.
* 3-Fluorobenzoate <=> 3-Fluorocyclohexadiene-cis,cis-1,2-diol-1-carboxylate. 3-Fluorobenzoate + NADH + Oxygen + H+ <=> 3-Fluorocyclohexadiene-cis,cis-1,2-diol-1-carboxylate + NAD+ (R08108, EC 1.14.12.10). Catalysed by benzoate/toluate 1,2-dioxygenase subunit alpha: A6048_05520; benzoate/toluate 1,2-dioxygenase subunit beta: A6048_05515; benzoate/toluate 1,2-dioxygenase reductase component: A6048_05510.
* 3-Fluorocyclohexadiene-cis,cis-1,2-diol-1-carboxylate <=> 3-Fluorocatechol. 3-Fluorocyclohexadiene-cis,cis-1,2-diol-1-carboxylate + NAD+ <=> 3-Fluorocatechol + NADH + CO2 + H+ (R08111, EC 1.3.1.25). Catalysed by dihydroxycyclohexadiene carboxylate dehydrogenase: benD.
* 3-Fluorobenzoate <=> 5-Fluorocyclohexadiene-cis,cis-1,2-diol-1-carboxylate. 3-Fluorobenzoate + NADH + H+ + Oxygen <=> 5-Fluorocyclohexadiene-cis,cis-1,2-diol-1-carboxylate + NAD+ (R08109, EC 1.14.12.10). Catalysed by benzoate/toluate 1,2-dioxygenase subunit alpha: A6048_05520; benzoate/toluate 1,2-dioxygenase subunit beta: A6048_05515; benzoate/toluate 1,2-dioxygenase reductase component: A6048_05510.
* 5-Fluorocyclohexadiene-cis,cis-1,2-diol-1-carboxylate <=> 4-Fluorocatechol. 5-Fluorocyclohexadiene-cis,cis-1,2-diol-1-carboxylate + NAD+ <=> 4-Fluorocatechol + NADH + CO2 + H+ (R08112, EC 1.3.1.25). Catalysed by dihydroxycyclohexadiene carboxylate dehydrogenase: benD.
* 4-Fluorobenzoate <=> 4-Fluorocyclohexadiene-cis,cis-1,2-diol-1-carboxylate. 4-Fluorobenzoate + NADH + H+ + Oxygen <=> 4-Fluorocyclohexadiene-cis,cis-1,2-diol-1-carboxylate + NAD+ (R08110, EC 1.14.12.10). Catalysed by benzoate/toluate 1,2-dioxygenase subunit alpha: A6048_05520; benzoate/toluate 1,2-dioxygenase subunit beta: A6048_05515; benzoate/toluate 1,2-dioxygenase reductase component: A6048_05510.
* 4-Fluorocyclohexadiene-cis,cis-1,2-diol-1-carboxylate <=> 4-Fluorocatechol. 4-Fluorocyclohexadiene-cis,cis-1,2-diol-1-carboxylate + NAD+ <=> 4-Fluorocatechol + NADH + CO2 + H+ (R08113, EC 1.3.1.25). Catalysed by dihydroxycyclohexadiene carboxylate dehydrogenase: benD.
* Tetrachlorocatechol <=> Tetrachloro-cis,cis-muconate. Tetrachlorocatechol + Oxygen <=> Tetrachloro-cis,cis-muconate (R09134, EC 1.13.11.1). Catalysed by catechol 1,2-dioxygenase: A6048_05525.
* (4S)-Limonene-1,2-epoxide <=> (1R,2R,4S)-Limonene-1,2-diol. (4S)-Limonene-1,2-epoxide + H2O <=> (1R,2R,4S)-Limonene-1,2-diol (R09387, EC 3.3.2.8). Catalysed by limonene-1,2-epoxide hydrolase: A6048_14345.
* 5-Androstene-3,17-dione <=> Androstenedione (R09955, EC 5.3.3.1). Catalysed by steroid Delta-isomerase: A6048_03300, A6048_17485.
* Methanesulfonic acid <=> Sulfite. Methanesulfonic acid + Reduced FMN + Oxygen <=> FMN + Sulfite + H2O + Formaldehyde (R10206, EC 1.14.14.34, 1.14.14.5). Catalysed by FMN reductase: A6048_10675; alkanesulfonate monooxygenase: A6048_02825.
* 3,24-Dioxocholest-4-en-26-oyl-CoA <=> 3-Oxochol-4-en-24-oyl-CoA. 3,24-Dioxocholest-4-en-26-oyl-CoA + CoA <=> 3-Oxochol-4-en-24-oyl-CoA + Propanoyl-CoA (R13467, EC 2.3.1.16). Catalysed by acetyl-CoA acyltransferase: A6048_03220, A6048_03275, A6048_10580, A6048_13135.
* 3-Oxochol-4-en-24-oyl-CoA <=> 3-Oxochol-4,22-dien-24-oyl-CoA. 3-Oxochol-4-en-24-oyl-CoA + Acceptor <=> 3-Oxochol-4,22-dien-24-oyl-CoA + Reduced acceptor (R13468, EC 1.3.99.-). Catalysed by 3-oxochol-4-en-24-oyl-CoA dehydrogenase: A6048_03010.
* (22S)-Hydroxy-3-oxochol-4-en-24-oyl-CoA <=> 3,22-Dioxochol-4-en-24-oyl-CoA. (22S)-Hydroxy-3-oxochol-4-en-24-oyl-CoA + NAD+ <=> 3,22-Dioxochol-4-en-24-oyl-CoA + NADH + H+ (R13470, EC 1.1.1.-). Catalysed by (22S)-hydroxy-3-oxochol-4-en-24-oyl-CoA dehydrogenase: fabG (A6048_03430).
* 3,22-Dioxochol-4-en-24-oyl-CoA <=> 3-Oxopregnene-20-carboxyl-CoA. 3,22-Dioxochol-4-en-24-oyl-CoA + CoA <=> 3-Oxopregnene-20-carboxyl-CoA + Acetyl-CoA (R13471, EC 2.3.1.16). Catalysed by acetyl-CoA acyltransferase: A6048_03220, A6048_03275, A6048_10580, A6048_13135.
* 3-Oxo-4,17-pregnadiene-20-carboxyl-CoA <=> 17-Hydroxy-3-oxo-4-pregnene-20-carboxyl-CoA. 3-Oxo-4,17-pregnadiene-20-carboxyl-CoA + H2O <=> 17-Hydroxy-3-oxo-4-pregnene-20-carboxyl-CoA (R13473, EC 4.2.1.-). Catalysed by 3-oxo-4,17-pregnadiene-20-carboxyl-CoA hydratase alpha subunit: A6048_03020; 3-oxo-4,17-pregnadiene-20-carboxyl-CoA hydratase beta subunit: A6048_03025.
* 17-Hydroxy-3-oxo-4-pregnene-20-carboxyl-CoA <=> Androstenedione. 17-Hydroxy-3-oxo-4-pregnene-20-carboxyl-CoA <=> Androstenedione + Propanoyl-CoA (R13474, EC 4.1.3.-). Catalysed by 17-hydroxy-3-oxo-4-pregnene-20-carboxyl-CoA lyase: A6048_03030.
* (2E)-3-[(3aS,4S,5R,7aS)-5-Hydroxy-7a-methyl-1-oxooctahydro-1H-inden-4-yl]prop-2-enoyl-CoA <=> 3-[(3aS,4S,5R,7aS)-5-Hydroxy-7a-methyl-1-oxooctahydro-1H-inden-4-yl]-3-hydroxypropanoyl-CoA. (2E)-3-[(3aS,4S,5R,7aS)-5-Hydroxy-7a-methyl-1-oxooctahydro-1H-inden-4-yl]prop-2-enoyl-CoA + H2O <=> 3-[(3aS,4S,5R,7aS)-5-Hydroxy-7a-methyl-1-oxooctahydro-1H-inden-4-yl]-3-hydroxypropanoyl-CoA (R13477, EC 4.2.1.-). Catalysed by enoyl-CoA hydratase: A6048_10530.
* 3-[(3aS,4S,5R,7aS)-5-Hydroxy-7a-methyl-1-oxooctahydro-1H-inden-4-yl]-3-oxopropanoyl-CoA <=> (3aS,4S,5R,7aS)-5-Hydroxy-7a-methyl-1-oxooctahydro-1H-indene-4-carboxyl-CoA + Acetyl-CoA. 3-[(3aS,4S,5R,7aS)-5-Hydroxy-7a-methyl-1-oxooctahydro-1H-inden-4-yl]-3-oxopropanoyl-CoA + CoA <=> (3aS,4S,5R,7aS)-5-Hydroxy-7a-methyl-1-oxooctahydro-1H-indene-4-carboxyl-CoA + Acetyl-CoA (R13479, EC 2.3.1.16). Catalysed by acetyl-CoA acyltransferase: A6048_03220, A6048_03275, A6048_10580, A6048_13135.
* (3aS,4S,5R,7aS)-5-Hydroxy-7a-methyl-1-oxooctahydro-1H-indene-4-carboxyl-CoA <=> (7aS)-7a-Methyl-1,5-dioxo-2,3,5,6,7,7a-hexahydro-1H-indene-4-carboxyl-CoA (R13480). Catalysed by hydroxylacyl dehydrogenase: A6048_03200; acyl-CoA dehydrogenase: A6048_03230.
* (3R)-2-(2-carboxyethyl)-3-methyl-6-oxocyclohex-1-ene-1-carboxyl-CoA <=> 9-Carboxy-6-methyl-3,7-dioxononanoyl-CoA. (3R)-2-(2-carboxyethyl)-3-methyl-6-oxocyclohex-1-ene-1-carboxyl-CoA + H2O <=> 9-Carboxy-6-methyl-3,7-dioxononanoyl-CoA (R13482, EC 4.1.-.-). Catalysed by COCHEA-CoA hydrolase alpha subunit: A6048_03240; COCHEA-CoA hydrolase beta subunit: A6048_03235.
* 9-Carboxy-6-methyl-3,7-dioxononanoyl-CoA <=> 7-Carboxy-4-methyl-5-oxoheptanoyl-CoA. 9-Carboxy-6-methyl-3,7-dioxononanoyl-CoA + CoA <=> 7-Carboxy-4-methyl-5-oxoheptanoyl-CoA + Acetyl-CoA (R13483, EC 2.3.1.16). Catalysed by acetyl-CoA acyltransferase: A6048_03220, A6048_03275, A6048_10580, A6048_13135.
* Guanidine <=> Carboxyguanidine. ATP + Guanidine + HCO3- <=> ADP + Orthophosphate + Carboxyguanidine (R13626, EC 6.3.4.26). Catalysed by urea/guanidine carboxylase: A6048_00560.
* Carboxyguanidine <=> Urea-1-carboxylate. Carboxyguanidine + H2O <=> Urea-1-carboxylate + Ammonia (R13628, EC 3.5.1.140). Catalysed by carboxyguanidine deiminase: A6048_00550; carboxyguanidine deiminase: A6048_00555.

## Other genes on the map
* A6048_14880: carnitine dehydratase [K01796; EC 5.1.99.4]
* A6048_10425: 2Fe-2S ferredoxin [K04755]
* A6048_03015: acyl-CoA dehydrogenase [K22822; EC 1.3.99.-]
* A6048_03070: 3-alpha,7-alpha, 12-alpha-trihydroxy-5-beta-cholest-24-enoyl-CoA hydratase [K28218; EC 4.2.1.-]
* A6048_03160: acyl-CoA dehydrogenase [K28221; EC 1.3.99.-]
* A6048_03195: acyl-CoA dehydrogenase [K28222; EC 1.3.99.-]
* A6048_03255: short-chain dehydrogenase [K28225; EC 1.1.-.-]
* A6048_03245: enoyl-CoA hydratase [K28227; EC 4.1.-.-]
* A6048_03170: acyl-CoA dehydrogenase [K28230; EC 1.3.99.-]
* A6048_03165: acyl-CoA dehydrogenase [K28231; EC 1.3.99.-]
* A6048_03175: enoyl-CoA hydratase [K28232; EC 4.2.1.-]

## Modules complete in this genome
* Ectoine biosynthesis, aspartate => ectoine (M00033)
* Pentose phosphate pathway (Pentose phosphate cycle) (M00004)
* Pentose phosphate pathway, oxidative phase, glucose-6P => ribulose-5P (M00006)
* Pentose phosphate pathway, non-oxidative phase, fructose-6P => ribose-5P (M00007)
* Assimilatory sulfate reduction, sulfate => H2S (M00176)
* Benzoate degradation, benzoate => catechol / methylbenzoate => methylcatechol (M00551)
* Catechol ortho-cleavage, catechol => 3-oxoadipate (M00568)
* Phosphate acetyltransferase-acetate kinase pathway, acetyl-CoA => acetate (M00579)
